One subsystem of P1_D11 (Mvgnu/glyclact), a genome-scale metabolic model of an organism or community that the file does not name: 3 reactions and 1 gene.
The model file names no subsystems; reactions are grouped by the subsystem or pathway that their identifiers have in BiGG, VMH, KEGG or MetaCyc, so a group may be only a fragment of its pathway.

- D-Glucose 6-phosphate → 1D-myo-Inositol 1-phosphate in the cytosol. Myo Inositol 1 phosphate synthase (EC 5.5.1.4), no gene assigned.
- D-Glucose 6-phosphate ⇌ 1D-myo-Inositol 3-phosphate in the cytosol. 1D-myo-inositol-3-phosphate lyase (isomerizing) (EC 5.5.1.4), no gene assigned.
- H2O + 1D-myo-Inositol 3-phosphate → Myo-Inositol + Phosphate in the cytosol. 1D-myo-Inositol 3-phosphate phosphohydrolase (EC 3.1.3.25), encoded by IFHBDIEI_00274.

Subsystem: Inositol phosphate metabolism